Valine, leucine, and isoleucine metabolism in Salmonella enterica subsp enterica serovar Hadar str RI 05P066
Subsystem of AGORA2 Salmonella enterica subsp enterica serovar Hadar str RI 05P066, a genome-scale metabolic model of Salmonella enterica subsp enterica serovar Hadar str RI 05P066, version 2.01. It holds 35 reactions and 41 genes.

- (R)-2,3-Dihydroxy-3-methylpentanoate + NADP+ <-> (R)-3-Hydroxy-3-methyl-2-oxopentanoate + H+ + NADPH in the cytosol. (R)-2,3-Dihydroxy-3-methylpentanoate:NADP+ oxidoreductase (EC 1.1.1.86), encoded by (WP_000024943.1 or SEH_RS22545) or (SEH_RS22545 or WP_000024943.1).
- (S)-2-Aceto-2-hydroxybutanoate <-> (R)-3-Hydroxy-3-methyl-2-oxopentanoate in the cytosol. (S)-2-Aceto-2-hydroxybutanoate isomerase (EC 1.1.1.86, 5.4.99.3), encoded by (WP_000024943.1 or SEH_RS22545) or (SEH_RS22545 or WP_000024943.1).
- 2 isobutyryl-CoA(4-) + O2 -> 2 2-Methylprop-2-enoyl-CoA + 2 H2O in the cytosol. acyl-CoA dehydrogenase (Isobutiryl-CoA) (EC 1.3.8.1), encoded by SEH_RS05695.
- FAD + isobutyryl-CoA(4-) <-> 2-Methylprop-2-enoyl-CoA + FADH2 in the cytosol. 2-Methylpropanoyl-coa[c]:(acceptor) 2,3-oxidoreductase (EC 1.3.8.1, 1.3.8.7, 1.3.99.12), encoded by SEH_RS24230.
- L-leucine <-> (3R)-beta-Leucine in the cytosol. (2S)-alpha-Leucine 2,3-aminomutase, encoded by SEH_RS16365.
- (R)-2,3-Dihydroxy-3-methylbutanoate -> 3-methyl-2-oxobutanoate + H2O in the cytosol. dihydroxy-acid dehydratase (2,3-dihydroxy-3-methylbutanoate) (EC 4.2.1.9), encoded by SEH_RS22570 or WP_001127429.1 or WP_000078497.1.
- 3-Carboxy-3-hydroxy-4-methylpentanoate + CoA + H+ <-> 3-methyl-2-oxobutanoate + Acetyl-CoA + H2O in the cytosol. 3-methyl-2-oxobutanoate synthase (EC 2.3.3.13, 4.1.3.12), encoded by SEH_RS18460 or WP_000082819.1.
- 2-Oxoglutarate + L-valine <-> 3-methyl-2-oxobutanoate + L-glutamate in the cytosol. Valine Transaminase (EC 2.6.1.42, 2.6.1.6), encoded by SEH_RS22575.
- Pyruvate + L-valine <-> 3-methyl-2-oxobutanoate + L-alanine in the cytosol. Valine-pyruvate aminotransferase, reversible (EC 2.6.1.66), encoded by SEH_RS11930.
- 2-Oxoglutarate + L-isoleucine <-> 3-methyl-2-oxopentanoate + L-glutamate in the cytosol. Isoleucine Transaminase (EC 2.6.1.42), encoded by SEH_RS22575.
- 3-methyl-2-oxopentanoate + CoA + NAD+ -> 2-methylbutanoyl-CoA(4-) + CO2 + NADH in the cytosol. 2-oxoisovalerate dehydrogenase (acylating; 3-methyl-2-oxopentanoate) (EC 1.2.1.25), no gene assigned.
- 2-methylbutanoyl-CoA(4-) + FAD <-> 2-methylcrotonoyl-CoA(4-) + FADH2 in the cytosol. (S)-2-methylbutanoyl-coa[c]:acceptor 2,3-oxidoreductase (EC 1.3.8.1, 1.3.8.7, 1.3.99.12), encoded by SEH_RS24230.
- 2 2-methylbutanoyl-CoA(4-) + O2 -> 2 2-methylcrotonoyl-CoA(4-) + 2 H2O in the cytosol. (S)-2-methylbutanoyl-CoA:oxygen 2,3-oxidoreductase (EC 1.3.8.1), encoded by SEH_RS05695.
- 2-Oxoglutarate + L-leucine <-> 4-methyl-2-oxopentanoate + L-glutamate in the cytosol. Leucine Transaminase (EC 2.6.1.42, 2.6.1.6, 2.6.1.67), encoded by SEH_RS22575.
- 4-methyl-2-oxopentanoate + CoA + NAD+ <-> CO2 + Isovaleryl-CoA + NADH in the cytosol. 2-oxoisovalerate dehydrogenase (acylating; 4-methyl-2-oxopentaoate) (EC 1.2.1.25), no gene assigned.
- (R)-2,3-Dihydroxy-3-methylpentanoate -> 3-methyl-2-oxopentanoate + H2O in the cytosol. Dihydroxy-acid dehydratase (2,3-dihydroxy-3-methylpentanoate) (EC 4.2.1.9), encoded by WP_000078497.1 or WP_001127429.1 or SEH_RS22570.
- 3-hydroxy-2-methylpropanoate + NAD+ -> 2-methyl-3-oxopropanoate + H+ + NADH in the cytosol. 3 hydroxyisobutyrate dehydrogenase (EC 1.1.1.31), encoded by WP_000206958.1 or (SEH_RS15980 or SEH_RS22225) or WP_000206958.1.
- 2-methyl-3-oxopropanoate + CoA + NAD+ -> CO2 + NADH + Propanoyl-CoA in the cytosol. methylmalonate-semialdehyde dehydrogenase (EC 1.2.1.27), encoded by SEH_RS19785.
- D-erythro-3-Methylmalate + NAD+ -> 2-Oxobutanoate + CO2 + NADH in the cytosol. (2R,3S)-3-methylmalate:NAD+ oxidoreductase, encoded by SEH_RS18465 or WP_000042336.1.
- 2-Oxobutanoate + Hydroxy ethyl Thiamin diphosphate <-> (S)-2-Aceto-2-hydroxybutanoate + Thiamine diphosphate in the cytosol. (S)-2-Aceto-2-hydroxybutanoate pyruvate-lyase (carboxylating) (EC 2.2.1.6), encoded by ((SEH_RS11320 or WP_001563086.1 or SEH_RS22580 or SEH_RS18445) and (SEH_RS11315 or SEH_RS18450 or SEH_RS22585)) or WP_000168439.1.
- H+ + Pyruvate + Thiamine diphosphate -> CO2 + Hydroxy ethyl Thiamin diphosphate in the cytosol. pyruvatethiamin diphosphate acetaldehydetransferase (EC 2.2.1.6), encoded by SEH_RS15900 or ((WP_001563086.1 or SEH_RS22580 or SEH_RS18445 or SEH_RS11320) and (SEH_RS11315 or SEH_RS18450 or SEH_RS22585)) or SEH_RS25725 or WP_000168439.1 or SEH_RS15900.
- (S)-2-Acetolactate + Thiamine diphosphate <-> Hydroxy ethyl Thiamin diphosphate + Pyruvate in the cytosol. 2-Acetolactate pyruvate-lyase (carboxylating) (EC 2.2.1.6), encoded by ((SEH_RS22585 or SEH_RS18450 or SEH_RS11315) and (SEH_RS18445 or SEH_RS22580 or WP_001563086.1 or SEH_RS11320)) or WP_000168439.1.
- H+ + 2 Pyruvate -> (S)-2-Acetolactate + CO2 in the cytosol. acetolactate synthase (EC 2.2.1.6), encoded by WP_000168439.1.
- (S)-2-Acetolactate <-> 2-Oxo-3-hydroxyisovalerate in the cytosol. (S)-2-Acetolactate isomerase (EC 5.4.99.3, 1.1.1.86), encoded by SEH_RS22545 or WP_000024943.1.
- (R)-2,3-Dihydroxy-3-methylbutanoate + NADP+ <-> 2-Oxo-3-hydroxyisovalerate + H+ + NADPH in the cytosol. ketol-acid reductoisomerase (2,3-dihydroxy-3-methylbutanoate) (EC 1.1.1.86), encoded by (WP_000024943.1 or SEH_RS22545) or (WP_000024943.1 or SEH_RS22545).
- (R)-2,3-Dihydroxy-3-methylbutanoate + NADP+ <-> (S)-2-Acetolactate + H+ + NADPH in the cytosol. ketol-acid reductoisomerase (2,3-dihydroxy-3-methylbutanoate) (EC 1.1.1.86), encoded by (SEH_RS22545 or WP_000024943.1) or (WP_000024943.1 or SEH_RS22545).
- S-Acetyldihydrolipoamide + Thiamine diphosphate -> Hydroxy ethyl Thiamin diphosphate + lipoamide in the cytosol. Lipoamide synthase (EC 1.2.4.1), encoded by SEH_RS25725.
- 3-Carboxy-2-hydroxy-4-methylpentanoate + NAD+ <-> 3-Carboxy-4-methyl-2-oxopentanoate + H+ + NADH in the cytosol. 3-isopropylmalate dehydrogenase (EC 1.1.1.85), encoded by (WP_000042336.1 or SEH_RS18465) or (SEH_RS18465 or WP_000042336.1).
- 3-Carboxy-4-methyl-2-oxopentanoate + H+ -> 4-methyl-2-oxopentanoate + CO2 in the cytosol. 2-Oxo-4-methyl-3-carboxypentanoate decarboxylation (EC 1.1.1.85), encoded by SEH_RS18465 or WP_000042336.1.
- 3-Carboxy-2-hydroxy-4-methylpentanoate <-> 2-Isopropylmaleate + H2O in the cytosol. 3-isopropylmalate dehydratase (EC 4.2.1.33), encoded by (SEH_RS14625 or WP_000379346.1 or WP_000818264.1 or SEH_RS18475) or (SEH_RS18470 or WP_001274861.1 or WP_001140630.1 or SEH_RS14630) or ((SEH_RS14630 or WP_001274861.1 or SEH_RS18470 or WP_001140630.1) and (WP_000818264.1 or SEH_RS18475 or WP_000379346.1 or SEH_RS14625)).
- 2-Isopropylmaleate + H2O <-> 3-Carboxy-3-hydroxy-4-methylpentanoate in the cytosol. 2-isopropylmalate hydratase (EC 4.2.1.33), encoded by (SEH_RS14625 or WP_000379346.1 or SEH_RS18475 or WP_000818264.1) or (WP_001274861.1 or WP_001140630.1 or SEH_RS18470 or SEH_RS14630) or ((SEH_RS14630 or WP_001274861.1 or WP_001140630.1 or SEH_RS18470) and (WP_000379346.1 or SEH_RS14625 or SEH_RS18475 or WP_000818264.1)).
- 2-methylacetoacetyl-CoA(4-) + CoA -> Acetyl-CoA + Propanoyl-CoA in the cytosol. 2-Methylacetyl-CoA thiolase (EC 2.3.1.16), encoded by WP_000438778.1 or WP_001248115.1 or SEH_RS15975 or SEH_RS22230.
- L-erythro-3-Methylmalyl-CoA <-> H2O + H+ + Mesaconyl-CoA in the cytosol. (2R,3S)-2-methylmalyl-CoA hydro-lyase (2-methylfumaryl-CoA-forming), encoded by SEH_RS15980 or SEH_RS22225.
- CoA + NAD+ + Propanal -> H+ + NADH + Propanoyl-CoA in the cytosol. methylmalonate-semialdehyde dehydrogenase (propanol) (EC 1.2.1.27), encoded by SEH_RS08340.
- CoA + 3-oxopropanoate + NAD+ -> Acetyl-CoA + CO2 + NADH in the cytosol. methylmalonate-semialdehyde dehydrogenase (malonic semialdehyde) (EC 1.2.1.27), encoded by SEH_RS19785.